bin29.mdl (vicru93/Community-scale-metabolic-modelling-in-AD): Murein Recycling
Organism: an organism or community that the file does not name
6 reactions and 12 genes.
The model file names no subsystems; reactions are grouped by the subsystem or pathway that their identifiers have in BiGG, VMH, KEGG or MetaCyc, so a group may be only a fragment of its pathway.

reaction | equation | compartment | EC | gene rule | PMID
murein D,D-endopeptidase (murein4px4p) (periplasm) | H2O + two disacharide linked murein units, tetrapeptide corsslinked tetrapeptide (A2pm->D-ala) (middle of chain) <-> two linked disacharide tetrapeptide murein units (uncrosslinked, middle of chain) | cytosol | - | bin29_SPAdes_re-assembly_contigs.fa_assembly.RAST.CDS.1510_mRNA and bin29_SPAdes_re-assembly_contigs.fa_assembly.RAST.CDS.653_mRNA and bin29_SPAdes_re-assembly_contigs.fa_assembly.RAST.CDS.653 and bin29_SPAdes_re-assembly_contigs.fa_assembly.RAST.CDS.1510 | -
N-Acetyl-D-glucosamine(anhydrous)N-Acetylmuramyl-tripeptide amidase | H2O + N-Acetyl-D-glucosamine(anhydrous)N-Acetylmuramyl-tripeptide <-> L-alanine-D-glutamate-meso-2,6-diaminoheptanedioate + N-Acetyl-D-glucosamine(anhydrous)N-Acetylmuramic acid | cytosol | - | bin29_SPAdes_re-assembly_contigs.fa_assembly.RAST.CDS.1042_mRNA and bin29_SPAdes_re-assembly_contigs.fa_assembly.RAST.CDS.1703 and bin29_SPAdes_re-assembly_contigs.fa_assembly.RAST.CDS.2078_mRNA and bin29_SPAdes_re-assembly_contigs.fa_assembly.RAST.CDS.1957 and bin29_SPAdes_re-assembly_contigs.fa_assembly.RAST.CDS.1703_mRNA and bin29_SPAdes_re-assembly_contigs.fa_assembly.RAST.CDS.2078 and bin29_SPAdes_re-assembly_contigs.fa_assembly.RAST.CDS.1042 and bin29_SPAdes_re-assembly_contigs.fa_assembly.RAST.CDS.1957_mRNA | -
anhydrous-N-Acetylmuramyl-tripeptide amidase | H2O + 1,6-anhydrous-N-Acetylmuramyl-tripeptide <-> L-alanine-D-glutamate-meso-2,6-diaminoheptanedioate + 1,6-anhydrous-N-Acetylmuramate | cytosol | - | bin29_SPAdes_re-assembly_contigs.fa_assembly.RAST.CDS.1042_mRNA and bin29_SPAdes_re-assembly_contigs.fa_assembly.RAST.CDS.1703 and bin29_SPAdes_re-assembly_contigs.fa_assembly.RAST.CDS.2078_mRNA and bin29_SPAdes_re-assembly_contigs.fa_assembly.RAST.CDS.1957 and bin29_SPAdes_re-assembly_contigs.fa_assembly.RAST.CDS.1703_mRNA and bin29_SPAdes_re-assembly_contigs.fa_assembly.RAST.CDS.2078 and bin29_SPAdes_re-assembly_contigs.fa_assembly.RAST.CDS.1042 and bin29_SPAdes_re-assembly_contigs.fa_assembly.RAST.CDS.1957_mRNA | -
anhydrous-N-Acetylmuramyl-tetrapeptide amidase | H2O + 1,6-anhydrous-N-Acetylmuramyl-tetrapeptide <-> L-alanine-D-glutamate-meso-2,6-diaminoheptanedioate-D-alanine + 1,6-anhydrous-N-Acetylmuramate | cytosol | - | bin29_SPAdes_re-assembly_contigs.fa_assembly.RAST.CDS.1042_mRNA and bin29_SPAdes_re-assembly_contigs.fa_assembly.RAST.CDS.1703 and bin29_SPAdes_re-assembly_contigs.fa_assembly.RAST.CDS.2078_mRNA and bin29_SPAdes_re-assembly_contigs.fa_assembly.RAST.CDS.1957 and bin29_SPAdes_re-assembly_contigs.fa_assembly.RAST.CDS.1703_mRNA and bin29_SPAdes_re-assembly_contigs.fa_assembly.RAST.CDS.2078 and bin29_SPAdes_re-assembly_contigs.fa_assembly.RAST.CDS.1042 and bin29_SPAdes_re-assembly_contigs.fa_assembly.RAST.CDS.1957_mRNA | -
N-Acetyl-D-glucosamine(anhydrous)N-Acetylmuramyl-tetrapeptide amidase | H2O + N-Acetyl-D-glucosamine(anhydrous)N-Acetylmuramyl-tetrapeptide <-> L-alanine-D-glutamate-meso-2,6-diaminoheptanedioate-D-alanine + N-Acetyl-D-glucosamine(anhydrous)N-Acetylmuramic acid | cytosol | - | bin29_SPAdes_re-assembly_contigs.fa_assembly.RAST.CDS.1042_mRNA and bin29_SPAdes_re-assembly_contigs.fa_assembly.RAST.CDS.1703 and bin29_SPAdes_re-assembly_contigs.fa_assembly.RAST.CDS.2078_mRNA and bin29_SPAdes_re-assembly_contigs.fa_assembly.RAST.CDS.1957 and bin29_SPAdes_re-assembly_contigs.fa_assembly.RAST.CDS.1703_mRNA and bin29_SPAdes_re-assembly_contigs.fa_assembly.RAST.CDS.2078 and bin29_SPAdes_re-assembly_contigs.fa_assembly.RAST.CDS.1042 and bin29_SPAdes_re-assembly_contigs.fa_assembly.RAST.CDS.1957_mRNA | -
murein D,D-endopeptidase (murein4px4px4p) (periplasm) | H2O + three disacharide linked murein units (tetrapeptide crosslinked tetrapeptide (A2pm->D-ala) & tetrapeptide corsslinked tetrapeptide (A2pm->D-ala)) (middle of chain) <-> three disacharide linked murein units (tetrapeptide crosslinked tetrapeptide (A2pm->D-ala), one uncrosslinked tetrapaptide) (middle of chain) | cytosol | - | bin29_SPAdes_re-assembly_contigs.fa_assembly.RAST.CDS.1510_mRNA and bin29_SPAdes_re-assembly_contigs.fa_assembly.RAST.CDS.653_mRNA and bin29_SPAdes_re-assembly_contigs.fa_assembly.RAST.CDS.653 and bin29_SPAdes_re-assembly_contigs.fa_assembly.RAST.CDS.1510 | -